AGORA2 Streptococcus pneumoniae GA17301: Tetrahydrobiopterin metabolism
Organism: Streptococcus pneumoniae GA17301
3 reactions and 2 genes.

- 6,7-dihydrobiopterin + H+ + NADH => NAD+ + 5,6,7,8-tetrahydrobiopterin in the cytosol. 6, 7-Dihydropteridine Reductase (EC 1.5.1.34), encoded by CN45_RS06075.
- GTP + H2O => 7,8-dihydroneopterin 3-triphosphate(4-) + Formate + H+ in the cytosol. GTP Cyclohydrolase I (EC 3.5.4.16), encoded by 760785.3.285_1.peg.
- 6,7-dihydrobiopterin + H+ + NADPH => NADP+ + 5,6,7,8-tetrahydrobiopterin in the cytosol. NADPH:6, 7-Dihydropteridine Oxidoreductase Ec:1.5.1.34, encoded by CN45_RS06075.